model_rs_dm (Subasree514/Flux_Simulations): ethanol degradation II
Organism: an organism or community that the file does not name
5 reactions.

- Acetate + ATP + CO-A → ACETYL-COA + AMP + PPi in the peroxisome. ACETATE--COA-LIGASE-RXN:acetate--CoA ligase (EC 6.2.1.1), no gene assigned.
- Acetate + ATP + CO-A → ACETYL-COA + AMP + PPi in the plastid. ACETATE--COA-LIGASE-RXN:acetate--CoA ligase (EC 6.2.1.1), no gene assigned.
- Ethanol + NAD ⇌ Acetaldehyde + NADH + H+ in the cytoplasm. ALCOHOL-DEHYDROG-RXN:NIL (EC 1.1.1.1), no gene assigned.
- Acetaldehyde + NAD + H2O → Acetate + NADH + 2 H+ in the cytoplasm. RXN66-3:NIL (EC 1.2.1.3), no gene assigned.
- Acetaldehyde + NAD + H2O → Acetate + NADH + 2 H+ in the mitochondrion. RXN66-3:NIL (EC 1.2.1.3), no gene assigned.